nylon-6 oligomer degradation in Phenylobacterium zucineum
Subsystem of Phenylobacterium-zucineum (paromita98/RECONSTRUCTION-OF-GENOME-SCALE-METABOLIC-MODEL), a genome-scale metabolic model of Phenylobacterium zucineum. It holds 3 reactions and 5 genes.

1. 1,8-Diazacyclotetradecane-2,9-dione lactamhydrolase, EC 3.5.2.12
   H2O + 1,8-Diazacyclotetradecane-2,9-dione <-> N-(6-Aminohexanoyl)-6-aminohexanoate  (cytosol)
   Genes: NC_011144_1_1384269_1385633 or NC_011144_1_2576404_2577816
   KEGG R03448; MetaNetX MNXR108178

2. N-(6-Aminohexanoyl)-6-aminohexanoate amidohydrolase, EC 3.5.1.46
   H2O + N-(6-Aminohexanoyl)-6-aminohexanoate <-> 2 Epsilcapramine  (cytosol)
   KEGG R00059; MetaNetX MNXR95638

3. 6-Oxohexanoate:NADP oxidoreductase, EC 1.2.1.63
   H2O + NADP + 6-Oxohexanoate <-> 2 H+ + NADPH + Adipate  (cytosol)
   Genes: NC_011144_1_1842046_1843410 or NC_011144_1_2827533_2826115 or NC_011144_1_3263137_3261725
   KEGG R05099; MetaNetX MNXR109317